One subsystem of Path2Models BMID000000142452, a genome-scale metabolic model of Paenibacillus mucilaginosus K02: 1 reaction and 1 gene.
The model assigns no subsystems; reactions are grouped by the KEGG pathway of their KEGG reaction, so a group may be only a fragment of its pathway. Arrows are two-way because the pipeline did not curate directions.

1. (1S,2R)-1-C-(indol-3-yl)glycerol 3-phosphate D-glyceraldehyde-3-phosphate-lyase, EC 4.1.2.8, 4.2.1.20
   indole + D-glyceraldehyde 3-phosphate <-> (1S,2R)-1-C-(indol-3-yl)glycerol 3-phosphate(2-)  (intracellular)
   Genes: B2K_15405
   KEGG R02340

Subsystem: Benzoxazinoid biosynthesis